Organism: Saccharomyces cerevisiae
Category: Metabolic

Description:
The biosynthesis of cardiolipin (CL) begins in the endoplasmic reticulum. Glycerone phosphate interacts with an NADPH resulting in the release of NADP and glycerol 3-phosphate. Glycerol 3-phosphate reacts with glycerol-3-phosphate O-acyltransferase resulting in the release of 1-acyl-sn-glycerol 3-phosphate (lysophosphatidic acid or LysoPA). The resulting compound reacts with an acyl-CoA via lysophosphatidate acyltransferase, resulting in the release of a phosphatidic acid (PA or 1,2-diacyl-sn-glycerol 3-phosphate). Phosphatidic acid is transported to the mitochondrial outer membrane. Once in, it gets transported into the mitochondrial inner membrane. The phosphatidic acid reacts with cytidine triphosphate through a phosphatidate cytidyltransferase resulting in the release of a CDP-diacylglycerol (CDP-DG). The resulting compound reacts with a glycerol 3-phosphate through a CDP-diacylglycerol-glycerol-3-phosphate 3-phosphatidyltransferase resulting in the release of cytidine monophosphate and phosphatidylglycerophosphate (PGP). PGP reacts with phosphatidylglycerophosphatase GEP4 resulting in the release of phosphatidylglycerol (PG). PG reacts with a CDP-DG through a cardiolipin synthase resulting in the release of CL and cytidine monophosphate. Cardiolipin remodelling begins with the removal of an acyl chain to form 1-monolysocardiolipin (1-MLCL) via the lipase Cld1p. This is followed by the enzyme Taz1p transferring an acyl chain from a phospholipid (e.g. phosphatidylcholine) to reform cardiolipin.

Proteins:
Glycerol-3-phosphate O-acyltransferase 2 (GPT2, P36148); Glycerol-3-phosphate O-acyltransferase 1 (SCT1, P32784); acyl-CoA:lyso-phospholipid acyltransferase (ALE1, Q08548); Probable 1-acyl-sn-glycerol-3-phosphate acyltransferase (SLC1, P33333); Lipase 4 (TGL4, P36165); Lysophosphatidic acid:oleoyl-CoA acyltransferase 1 (LOA1, Q06508); Lipase 5 (TGL5, Q12043); CDP-diacylglycerol--glycerol-3-phosphate 3-phosphatidyltransferase (PGS1, P25578); Phosphatidate cytidylyltransferase, mitochondrial (TAM41, P53230); Phosphatidylglycerophosphatase GEP4, mitochondrial (GEP4, P38812); Protein UPS1, mitochondrial (UPS1, Q05776); Mitochondrial distribution and morphology protein 34 (MDM34, P53083); Phosphatidate cytidylyltransferase (CDS1, P38221); Mitochondrial distribution and morphology protein 35 (MDM35, O60200); Maintenance of mitochondrial morphology protein 1 (MMM1, P41800); Mitochondrial distribution and morphology protein 10 (MDM10, P18409); Mitochondrial distribution and morphology protein 12 (MDM12, Q92328); Cardiolipin synthase (CMP-forming) (CRD1, Q07560); lipase Cldp1 (CENPK1137D_3078, N1P9W4); transacylase Taz1p (CENPK1137D_1833, N1NWI7)

Metabolites:
(2E)-Hexadecenoyl-CoA; 1-MLCL(0:0/16:0/16:0/16:0); 1-palmitoylglycerol 3-phosphate; 2-MLCL(16:0/16:0/16:0/0:0); CDP-DG(14:0/14:0); CDP-DG(20:1(13Z)/24:1(9Z)); CL(14:0/14:0/20:1(13Z)/24:1(9Z)); Coenzyme A; Cytidine monophosphate; Cytidine triphosphate; Glycerol 3-phosphate; Glycerone phosphate; Hydrogen Ion; NADP; NADPH; PA(14:0/14:0); PG(14:0/14:0); PGP(14:0/14:0); Palmityl-CoA; Phosphate; Pyrophosphate; Water

Steps:
1. Hydrogen Ion + Glycerone phosphate + NADPH => NADP + Glycerol 3-phosphate
2. (2E)-Hexadecenoyl-CoA + Glycerol 3-phosphate => Coenzyme A + 1-palmitoylglycerol 3-phosphate; enzyme: Glycerol-3-phosphate O-acyltransferase (GPT2, SCT1)
3. Palmityl-CoA + 1-palmitoylglycerol 3-phosphate => Coenzyme A + PA(14:0/14:0); enzyme: oleoyl-CoA: lysophosphatidate acyltransferase (LOA1, ALE1, TGL4, SLC1, TGL5)
4. Transport: PA(14:0/14:0) [Mitochondrial Outer Membrane] => PA(14:0/14:0) [Inner Membrane]; transporter: Ups1/Mdm35p heterodimer (UPS1, MDM35)
5. Transport: PA(14:0/14:0) [Endoplasmic Reticulum] => PA(14:0/14:0) [Mitochondrial Outer Membrane]; transporter: ERMES COMPLEX (MMM1, MDM12, MDM10, MDM34)
6. PA(14:0/14:0) + Cytidine triphosphate + Hydrogen Ion => CDP-DG(14:0/14:0) + Pyrophosphate; enzyme: Phosphatidate cytidylyltransferase (CDS1, TAM41); EC 2.7.7.41
7. CDP-DG(14:0/14:0) + Glycerol 3-phosphate => Cytidine monophosphate + Hydrogen Ion + PGP(14:0/14:0); enzyme: CDP-diacylglycerol--glycerol-3-phosphate 3-phosphatidyltransferase (PGS1); EC 2.7.8.5
8. Water + PGP(14:0/14:0) => PG(14:0/14:0) + Phosphate; enzyme: Phosphatidylglycerophosphatase GEP4, mitochondrial (GEP4); EC 3.1.3.27
9. CDP-DG(20:1(13Z)/24:1(9Z)) + PG(14:0/14:0) => Cytidine monophosphate + Hydrogen Ion + CL(14:0/14:0/20:1(13Z)/24:1(9Z)); enzyme: Cardiolipin synthase (CMP-forming) (CRD1); EC 2.7.8.41
10. CL(14:0/14:0/20:1(13Z)/24:1(9Z)) => CL(14:0/14:0/20:1(13Z)/24:1(9Z)) (the change is not specified)
11. CL(14:0/14:0/20:1(13Z)/24:1(9Z)) => 1-MLCL(0:0/16:0/16:0/16:0); enzyme: lipase Cldp1 (CENPK1137D_3078)
12. 1-MLCL(0:0/16:0/16:0/16:0) => 2-MLCL(16:0/16:0/16:0/0:0)
13. 2-MLCL(16:0/16:0/16:0/0:0) => 2-MLCL(16:0/16:0/16:0/0:0) (the change is not specified)
14. 2-MLCL(16:0/16:0/16:0/0:0) => CL(14:0/14:0/20:1(13Z)/24:1(9Z)); enzyme: transacylase Taz1p (CENPK1137D_1833)

Pathway: Cardiolipin Biosynthesis CL(14:0/14:0/20:1(13Z)/24:1(9Z)) (SMP0007409, PW008267)